phosphopantothenate biosynthesis II in an organism or community that the file does not name
Subsystem of 380_genome (pavan-kumar-s/community_modelling), a genome-scale metabolic model of an organism or community that the file does not name. It holds 3 reactions and 1 gene.

1. ATP:pantothenate 4'-phosphotransferase (rxn02128_c0), EC 2.7.1.33
   ATP + Pantetheine => H+ + ADP + Phosphopantetheine  (cytosol)
   Genes: NODE_11_106949_107710

2. ATP:pantothenate 4'-phosphotransferase (rxn03047_c0), EC 2.7.1.33
   ATP + N-Pantothenoylcysteine => H+ + ADP + (R)-4'-Phosphopantothenoyl-L-cysteine  (cytosol)
   Genes: NODE_11_106949_107710

3. ATP:pantothenate 4'-phosphotransferase (rxn12510_c0), EC 2.7.1.33
   ATP + PAN => H+ + ADP + 4-phosphopantothenate  (cytosol)
   Genes: NODE_11_106949_107710